A KEGG organism pathway
Organism: Rickettsia prowazekii GvV257 (Prokaryotes > Bacteria > Alphaproteobacteria > Rickettsia)
Derived from the reference map by orthology, which does not show that the pathway is active here.

Reactions
  Crotonoyl-CoA => (S)-3-Hydroxybutanoyl-CoA. (S)-3-Hydroxybutanoyl-CoA <=> Crotonoyl-CoA + H2O (R03026, EC 4.2.1.17). Catalysed by 3-hydroxyacyl-CoA dehydrogenase / enoyl-CoA hydratase / 3-hydroxybutyryl-CoA epimerase: MA5_04045.
  (S)-3-Hydroxybutanoyl-CoA <=> Acetoacetyl-CoA. (S)-3-Hydroxybutanoyl-CoA + NAD+ <=> Acetoacetyl-CoA + NADH + H+ (R01975, EC 1.1.1.35). Catalysed by 3-hydroxyacyl-CoA dehydrogenase / enoyl-CoA hydratase / 3-hydroxybutyryl-CoA epimerase: MA5_04045.
  Acetoacetyl-CoA => Acetyl-CoA. 2 Acetyl-CoA <=> CoA + Acetoacetyl-CoA (R00238, EC 2.3.1.9). Catalysed by acetyl-CoA C-acetyltransferase: MA5_00645.
  [Dihydrolipoyllysine-residue succinyltransferase] S-glutaryldihydrolipoyllysine => Glutaryl-CoA. Glutaryl-CoA + Enzyme N6-(dihydrolipoyl)lysine <=> CoA + [Dihydrolipoyllysine-residue succinyltransferase] S-glutaryldihydrolipoyllysine (R02571, EC 2.3.1.61). Catalysed by 2-oxoglutarate dehydrogenase E2 component (dihydrolipoamide succinyltransferase): MA5_02230.
  Enzyme N6-(dihydrolipoyl)lysine => Enzyme N6-(lipoyl)lysine. Enzyme N6-(dihydrolipoyl)lysine + NAD+ <=> Enzyme N6-(lipoyl)lysine + NADH + H+ (R07618, EC 1.8.1.4). Catalysed by dihydrolipoyl dehydrogenase: MA5_00985, MA5_03595.

The pathway described above: Lysine degradation - Rickettsia prowazekii GvV257
KEGG pathway rpg00310
Class: Metabolism > Amino acid metabolism
